KBase model GCF_000012245.1: Starch and sucrose metabolism
Organism: Pseudomonas syringae pv. syringae B728a
6 reactions and 7 genes.
The model file names no subsystems; reactions are grouped by the subsystem or pathway that their identifiers have in BiGG, VMH, KEGG or MetaCyc, so a group may be only a fragment of its pathway.

- Maltose ⇌ TRHL in the cytosol. Maltose alpha-D-glucosylmutase (EC 5.4.99.16), encoded by Psyr_2736 and Psyr_2490.
- H2O + CELB → 2 beta-D-Glucose in the cytosol. cellobiose glucohydrolase (EC 3.2.1.21), encoded by (Psyr_1781 and Psyr_3153 and Psyr_3035) or Psyr_3993.
- Maltose + Amylotriose ⇌ D-Glucose + Maltotetraose in the cytosol. Amylomaltase (maltotriose) (EC 2.4.1.25, 2.4.1.8, 3.2.1.20), encoded by Psyr_2994.
- Maltose + Maltotetraose ⇌ D-Glucose + Maltopentaose in the cytosol. Amylomaltase (maltotetraose) (EC 2.4.1.25, 2.4.1.8, 3.2.1.20), encoded by Psyr_2994.
- Maltose + Maltopentaose ⇌ D-Glucose + Maltohexaose in the cytosol. Amylomaltase (maltopentaose) (EC 2.4.1.25, 2.4.1.8, 3.2.1.20), encoded by Psyr_2994.
- H2O + CELB → 2 D-Glucose in the cytosol. cellobiose glucohydrolase (EC 3.2.1.21, 3.2.1.74), encoded by Psyr_1781 and Psyr_3153 and Psyr_3035.

Genes: Psyr_2994, Psyr_2736, Psyr_2490, Psyr_1781, Psyr_3153, Psyr_3035, Psyr_3993